Biotin metabolism in an organism or community that the file does not name
Subsystem of 1496.2545.PATRIC.KEGGprot.bhi (csbl/cdifficile_diet_interactions), a genome-scale metabolic model of an organism or community that the file does not name. It holds 3 reactions and 4 genes.
The model file names no subsystems; reactions are grouped by the subsystem or pathway that their identifiers have in BiGG, VMH, KEGG or MetaCyc, so a group may be only a fragment of its pathway.
The model names genes by KEGG entries, such as cdc:CD196_3349. These are probably homologs, not this organism's own genes.

reaction | equation | compartment | EC | gene rule | PMID
Biotin:CoA ligase (AMP-forming) | BIOT + ATP -> Biotinyl-5-AMP + PPi | cytosol | 6.2.1.11, 6.3.4.10, 6.3.4.11 | cdc:CD196_3349 or hwc:Hqrw_3305 or wci:WS105_0555 | -
Biotinyl-5'-AMP:apo-[carboxylase] ligase (AMP-forming) | Apo-[carboxylase] + Biotinyl-5-AMP <-> Holo-[carboxylase] + AMP + 2 H+ | cytosol | 6.3.4.10, 6.3.4.11, 6.3.4.15 | cdc:CD196_3349 or hwc:Hqrw_3305 or wci:WS105_0555 | -
7,8-Diaminononanoate:carbon-dioxide cyclo-ligase | 7-8-Diaminononanoate + ATP + CO2 -> Dethiobiotin + ADP + Phosphate + 3 H+ | cytosol | 6.3.3.3 | sgl:SG1466 | -